# Biosynthesis of nucleotide sugars - Actinobacillus pleuropneumoniae L20 (serotype 5b)
KEGG pathway apl01250
Organism: Actinobacillus pleuropneumoniae L20 (serotype 5b) (Prokaryotes > Bacteria > other Gammaproteobacteria > Actinobacillus)
The steps and any description are KEGG's general ones. This genome's genes are matched to them by orthology.
Class: Pathway map

UDP-MurNAc biosynthesis, Fru-6P => UDP-MurNAc (module M00995, complete in this genome):
Step 1: D-Fructose 6-phosphate => D-Glucosamine 6-phosphate. L-Glutamine + D-Fructose 6-phosphate <=> L-Glutamate + D-Glucosamine 6-phosphate (R00768, EC 2.6.1.16). Catalysed by glutamine---fructose-6-phosphate transaminase (isomerizing): glmS (APL_1631).
Step 2: D-Glucosamine 6-phosphate => alpha-D-Glucosamine 1-phosphate. alpha-D-Glucosamine 1-phosphate <=> D-Glucosamine 6-phosphate (R02060, EC 5.4.2.10). Catalysed by phosphoglucosamine mutase: mrsA (APL_1454).
Step 3: alpha-D-Glucosamine 1-phosphate => N-Acetyl-alpha-D-glucosamine 1-phosphate. Acetyl-CoA + alpha-D-Glucosamine 1-phosphate <=> CoA + N-Acetyl-alpha-D-glucosamine 1-phosphate (R05332, EC 2.3.1.157). Catalysed by bifunctional UDP-N-acetylglucosamine pyrophosphorylase / glucosamine-1-phosphate N-acetyltransferase: glmU (APL_0588).
Step 4: N-Acetyl-alpha-D-glucosamine 1-phosphate => UDP-N-acetyl-alpha-D-glucosamine. UTP + N-Acetyl-alpha-D-glucosamine 1-phosphate <=> Diphosphate + UDP-N-acetyl-alpha-D-glucosamine (R00416, EC 2.7.7.23). Catalysed by bifunctional UDP-N-acetylglucosamine pyrophosphorylase / glucosamine-1-phosphate N-acetyltransferase: glmU.
Step 5: UDP-N-acetyl-alpha-D-glucosamine => UDP-N-acetyl-3-(1-carboxyvinyl)-D-glucosamine. Phosphoenolpyruvate + UDP-N-acetyl-alpha-D-glucosamine <=> UDP-N-acetyl-3-(1-carboxyvinyl)-D-glucosamine + Orthophosphate (R00660, EC 2.5.1.7). Catalysed by UDP-N-acetylglucosamine 1-carboxyvinyltransferase: murA (APL_1286).
Step 6: UDP-N-acetyl-3-(1-carboxyvinyl)-D-glucosamine => UDP-N-acetylmuramate. UDP-N-acetylmuramate + NAD+ <=> UDP-N-acetyl-3-(1-carboxyvinyl)-D-glucosamine + NADH + H+ (R03191, EC 1.3.1.98). Catalysed by UDP-N-acetylmuramate dehydrogenase: murB (APL_1851). Alternatively: UDP-N-acetylmuramate + NADP+ <=> UDP-N-acetyl-3-(1-carboxyvinyl)-D-glucosamine + NADPH + H+ (R03192, EC 1.3.1.98). Catalysed by UDP-N-acetylmuramate dehydrogenase: murB.

ADP-LDmanHep biosynthesis, sedoheptulose-7P => ADP-LDmanHep (module M00064, complete in this genome):
Step 1: Sedoheptulose 7-phosphate <=> D-glycero-beta-D-manno-Heptose 7-phosphate (R05645, EC 5.3.1.28). Catalysed by D-sedoheptulose 7-phosphate isomerase: lpcA (APL_0798).
Step 2: D-glycero-beta-D-manno-Heptose 7-phosphate => D-glycero-beta-D-manno-Heptose 1,7-bisphosphate. ATP + D-glycero-beta-D-manno-Heptose 7-phosphate <=> ADP + D-glycero-beta-D-manno-Heptose 1,7-bisphosphate (R05646, EC 2.7.1.167). Catalysed by D-beta-D-heptose 7-phosphate kinase / D-beta-D-heptose 1-phosphate adenosyltransferase: hldE (APL_0402).
Step 3: D-glycero-beta-D-manno-Heptose 1,7-bisphosphate => D-glycero-beta-D-manno-Heptose 1-phosphate. D-glycero-beta-D-manno-Heptose 1,7-bisphosphate + H2O <=> D-glycero-beta-D-manno-Heptose 1-phosphate + Orthophosphate (R05647, EC 3.1.3.82). Catalysed by D-glycero-D-manno-heptose 1,7-bisphosphate phosphatase: gmhB (APL_0845).
Step 4: D-glycero-beta-D-manno-Heptose 1-phosphate => ADP-D-glycero-beta-D-manno-heptose. ATP + D-glycero-beta-D-manno-Heptose 1-phosphate <=> Diphosphate + ADP-D-glycero-beta-D-manno-heptose (R05644, EC 2.7.7.70). Catalysed by D-beta-D-heptose 7-phosphate kinase / D-beta-D-heptose 1-phosphate adenosyltransferase: hldE.
Step 5: ADP-D-glycero-beta-D-manno-heptose <=> ADP-L-glycero-beta-D-manno-heptose (R05176, EC 5.1.3.20). Catalysed by ADP-L-glycero-D-manno-heptose 6-epimerase: hldD (APL_1710).

CMP-KDO biosynthesis, ribulose-5P => CMP-KDO (module M00063, complete in this genome):
Step 1: D-Ribulose 5-phosphate => D-Arabinose 5-phosphate. D-Arabinose 5-phosphate <=> D-Ribulose 5-phosphate (R01530, EC 5.3.1.13). Catalysed by arabinose-5-phosphate isomerase: kpsF (APL_0387), kpsF (APL_1576).
Step 2: D-Arabinose 5-phosphate => 3-Deoxy-D-manno-octulosonate 8-phosphate. 3-Deoxy-D-manno-octulosonate 8-phosphate + Orthophosphate <=> Phosphoenolpyruvate + D-Arabinose 5-phosphate + H2O (R03254, EC 2.5.1.55). Catalysed by 2-dehydro-3-deoxyphosphooctonate aldolase (KDO 8-P synthase): kdsA (APL_1578), kdsA (APL_2040).
Step 3: 3-Deoxy-D-manno-octulosonate 8-phosphate => 3-Deoxy-D-manno-octulosonate. 3-Deoxy-D-manno-octulosonate 8-phosphate + H2O <=> 3-Deoxy-D-manno-octulosonate + Orthophosphate (R03350, EC 3.1.3.45). Catalysed by 3-deoxy-D-manno-octulosonate 8-phosphate phosphatase (KDO 8-P phosphatase): APL_0051.
Step 4: 3-Deoxy-D-manno-octulosonate => CMP-3-deoxy-D-manno-octulosonate. CTP + 3-Deoxy-D-manno-octulosonate <=> Diphosphate + CMP-3-deoxy-D-manno-octulosonate (R03351, EC 2.7.7.38). Catalysed by 3-deoxy-manno-octulosonate cytidylyltransferase (CMP-KDO synthetase): kdsB (APL_0085), kdsB (APL_1577).

UDP-Gal biosynthesis, Gal => UDP-Gal (module M00554, complete in this genome):
Step 1: alpha-D-Galactose => alpha-D-Galactose 1-phosphate. ATP + alpha-D-Galactose <=> ADP + alpha-D-Galactose 1-phosphate (R01092, EC 2.7.1.6). Catalysed by galactokinase: galK (APL_0995).
Step 2: alpha-D-Galactose 1-phosphate => UDP-alpha-D-galactose. UDP-glucose + alpha-D-Galactose 1-phosphate <=> D-Glucose 1-phosphate + UDP-alpha-D-galactose (R00955, EC 2.7.7.12). Catalysed by UDPglucose--hexose-1-phosphate uridylyltransferase: galT (APL_0994).

UDP-ManNAcA biosynthesis, UDP-GlcNAc => UDP-ManNAcA (module M01014, complete in this genome):
Step 1: UDP-N-acetyl-alpha-D-glucosamine <=> UDP-N-acetyl-D-mannosamine (R00420, EC 5.1.3.14). Catalysed by UDP-N-acetylglucosamine 2-epimerase (non-hydrolysing): wecB (APL_1552).
Step 2: UDP-N-acetyl-D-mannosamine => UDP-N-acetyl-D-mannosaminouronate. UDP-N-acetyl-D-mannosamine + 2 NAD+ + H2O <=> UDP-N-acetyl-D-mannosaminouronate + 2 NADH + 2 H+ (R03317, EC 1.1.1.336). Catalysed by UDP-N-acetyl-D-mannosaminuronic acid dehydrogenase: wecC (APL_1551).

UDP-Galf biosynthesis, UDP-Glc => UDP-Galf (module M01004, complete in this genome):
Step 1: UDP-glucose <=> UDP-alpha-D-galactose (R00291, EC 5.1.3.2). Catalysed by UDP-glucose 4-epimerase: galE (APL_1301).
Step 2: UDP-alpha-D-galactose <=> UDP-alpha-D-galactofuranose (R00505, EC 5.4.99.9). Catalysed by UDP-galactopyranose mutase: rfbD (APL_1467).

dTDP-D-Fuc4NAc biosynthesis, Glc-1P => dTDP-D-Fuc4NAc (module M01025, partly present):
Step 1: D-Glucose 1-phosphate => dTDP-glucose. Reaction R02328. No gene is listed for this step.
Step 2: dTDP-glucose => dTDP-4-oxo-6-deoxy-D-glucose. dTDP-glucose <=> dTDP-4-oxo-6-deoxy-D-glucose + H2O (R06513, EC 4.2.1.46). Catalysed by dTDP-glucose 4,6-dehydratase: rfbB1 (APL_1472).
Step 3: dTDP-4-oxo-6-deoxy-D-glucose => dTDP-4-amino-4,6-dideoxy-D-galactose. dTDP-4-amino-4,6-dideoxy-D-galactose + 2-Oxoglutarate <=> dTDP-4-oxo-6-deoxy-D-glucose + L-Glutamate (R04438, EC 2.6.1.59). Catalysed by dTDP-4-amino-4,6-dideoxygalactose transaminase: wecE (APL_1549).
Step 4: dTDP-4-amino-4,6-dideoxy-D-galactose => dTDP-4-acetamido-4,6-dideoxy-alpha-D-galactose. Acetyl-CoA + dTDP-4-amino-4,6-dideoxy-D-galactose <=> CoA + dTDP-4-acetamido-4,6-dideoxy-alpha-D-galactose (R10142, EC 2.3.1.210). Catalysed by dTDP-4-amino-4,6-dideoxy-D-galactose acyltransferase: wecD (APL_1550).

GDP-DDmanHep biosynthesis, sedoheptulose-7P => GDP-DDmanHep (module M01028, partly present):
Step 1: Sedoheptulose 7-phosphate <=> D-glycero-alpha-D-manno-Heptose 7-phosphate (R09769, EC 5.3.1.28). Catalysed by D-sedoheptulose 7-phosphate isomerase: lpcA.
Step 2: D-glycero-alpha-D-manno-Heptose 7-phosphate => D-glycero-alpha-D-manno-Heptose 1,7-bisphosphate. Reaction R09770. No gene is listed for this step.
Step 3: D-glycero-alpha-D-manno-Heptose 1,7-bisphosphate => D-glycero-alpha-D-manno-Heptose 1-phosphate. D-glycero-alpha-D-manno-Heptose 1,7-bisphosphate + H2O <=> D-glycero-alpha-D-manno-Heptose 1-phosphate + Orthophosphate (R09771, EC 3.1.3.83). Catalysed by D-glycero-D-manno-heptose 1,7-bisphosphate phosphatase: gmhB.
Step 4: D-glycero-alpha-D-manno-Heptose 1-phosphate => GDP-D-glycero-alpha-D-manno-heptose. Reaction R09772. No gene is listed for this step.

GDP-Man biosynthesis, Fru-6P => GDP-Man (module M01000, partly present):
Step 1: D-Fructose 6-phosphate <=> D-Mannose 6-phosphate. D-Mannose 6-phosphate <=> D-Fructose 6-phosphate (R00772, EC 5.3.1.8). Catalysed by mannose-6-phosphate isomerase: manA (APL_1395).
Step 2: D-Mannose 6-phosphate <=> D-Mannose 1-phosphate (R01818, EC 5.4.2.8). Catalysed by phosphomannomutase: pgm (APL_0591), manB (APL_0652).
Step 3: D-Mannose 1-phosphate => GDP-mannose. Reaction R00885. No gene is listed for this step.

Further reactions:
* 1,6-Anhydro-N-acetyl-beta-muramate => N-Acetylmuramic acid 6-phosphate. ATP + 1,6-Anhydro-N-acetyl-beta-muramate + H2O <=> ADP + N-Acetylmuramic acid 6-phosphate (R12755, EC 2.7.1.170). Catalysed by anhydro-N-acetylmuramic acid kinase: anmK (APL_1535).
* D-Glucose 1-phosphate => UDP-glucose. UTP + D-Glucose 1-phosphate <=> Diphosphate + UDP-glucose (R00289, EC 2.7.7.9). Catalysed by UTP--glucose-1-phosphate uridylyltransferase: galU (APL_0651).
* D-Glucose 1-phosphate => ADP-glucose. ATP + D-Glucose 1-phosphate <=> Diphosphate + ADP-glucose (R00948, EC 2.7.7.27). Catalysed by glucose-1-phosphate adenylyltransferase: glgC (APL_0348).
* alpha-D-Glucose 6-phosphate <=> D-Fructose 6-phosphate (R13199, EC 5.3.1.9). Catalysed by glucose-6-phosphate isomerase: pgi (APL_1137).
* UDP-L-arabinose <=> UDP-L-arabinofuranose (R09009, EC 5.4.99.9). Catalysed by UDP-galactopyranose mutase: rfbD.
* D-Fructose => D-Fructose 6-phosphate. ATP + D-Fructose <=> ADP + D-Fructose 6-phosphate (R00760, EC 2.7.1.4). Catalysed by fructokinase: scrK (APL_2034).

Modules complete in this genome:
* CMP-KDO biosynthesis, ribulose-5P => CMP-KDO (M00063)
* ADP-LDmanHep biosynthesis, sedoheptulose-7P => ADP-LDmanHep (M00064)
* UDP-Gal biosynthesis, Gal => UDP-Gal (M00554)
* UDP-GlcNAc biosynthesis, prokaryotes, Fru-6P => UDP-GlcNAc (M00909)
* UDP-MurNAc biosynthesis, Fru-6P => UDP-MurNAc (M00995)
* UDP-ManNAcA biosynthesis, UDP-GlcNAc => UDP-ManNAcA (M01014)
* UDP-Galf biosynthesis, UDP-Glc => UDP-Galf (M01004)
